Alternate Carbon and Nitrogen source, D Amino acids Metabolism in an organism or community that the file does not name
Subsystem of 1174_or_mb1_mdr_rdr_dp_mb2_lib_bz_fix (JorgeAEP/JorgeEspejel_MasterThesis), a genome-scale metabolic model of an organism or community that the file does not name. It holds 7 reactions and 2 genes.
The model file names no subsystems; reactions are grouped by the subsystem or pathway that their identifiers have in BiGG, VMH, KEGG or MetaCyc, so a group may be only a fragment of its pathway.

1. D Amino acid dehydrogenase  val D
   FAD + H2O + D Valine → 3-Methyl-2-oxobutanoate + FADH2 + Ammonium  (cytosol)
   Genes: CMLODL_05394

2. D Amino acid dehydrogenase  arg D
   FAD + H2O + D-Arginine → FADH2 + Ammonium + 2-Oxoarginine  (cytosol)
   Genes: CMLODL_05394

3. D Amino acid dehydrogenase  D met
   FAD + H2O + D-Methionine → FADH2 + Ammonium + 2-keto-4-methylthiobutyrate  (cytosol)
   Genes: CMLODL_05394

4. D Amino acid dehydrogenase  orn D
   FAD + H2O + D-Ornithine → FADH2 + Ammonium + 5-Amino-2-oxopentanoate  (cytosol)
   Genes: CMLODL_05394

5. D Amino acid dehydrogenase  pro D
   FAD + D-Proline → FADH2 + H+ + 1-Pyrroline-2-carboxylate  (cytosol)
   Genes: CMLODL_05394

6. Delta1 piperideine 2 carboxylate reductase
   1-Pyrroline-2-carboxylate + 2 H+ + NADPH → NADP+ + L-Proline  (cytosol)
   Genes: CMLODL_04458

7. D Amino acid dehydrogenase  ser D
   FAD + H2O + D-Serine → FADH2 + Hydroxypyruvate + Ammonium  (cytosol)
   Genes: CMLODL_05394

Genes: CMLODL_04458, CMLODL_05394